Metabolic pathways - Kluyveromyces lactis (part 3 of 8)
KEGG pathway kla01100
Organism: Kluyveromyces lactis (Eukaryotes > Fungi > Ascomycetes > Saccharomycetes)
Projected from a reference pathway through KEGG orthologs, so not all of it need apply to this organism.

[Ubiquinone biosynthesis, eukaryotes, 4-hydroxybenzoate + polyprenyl-PP => ubiquinone (module M00128, complete in this genome)]
8) 2-Polyprenyl-3-methyl-6-methoxy-1,4-benzoquinone <=> 2-Polyprenyl-3-methyl-5-hydroxy-6-methoxy-1,4-benzoquinone. Reaction R13408. No gene is listed for this step.
9) 2-Polyprenyl-3-methyl-5-hydroxy-6-methoxy-1,4-benzoquinone <=> Ubiquinone. 2-Polyprenyl-3-methyl-5-hydroxy-6-methoxy-1,4-benzoquinone + S-Adenosyl-L-methionine <=> Ubiquinone + S-Adenosyl-L-homocysteine (R08781, EC 2.1.1.64). Catalysed by polyprenyldihydroxybenzoate methyltransferase / 3-demethylubiquinol 3-O-methyltransferase: KLLA0_C03630g.

[Glyoxylate cycle (module M00012, complete in this genome)]
1) Acetyl-CoA + Oxaloacetate <=> Citrate. Reaction R00351 (KLLA0_E14235g, KLLA0_F12760g), as in step 1 of module M00009.
2) Citrate <=> cis-Aconitate. Reaction R01325 (KLLA0_C17314g), as in step 2 of module M00009.
3) cis-Aconitate <=> Isocitrate. Reaction R01900 (KLLA0_C17314g), as in step 2 of module M00009.
4) Isocitrate <=> Glyoxylate. Isocitrate <=> Succinate + Glyoxylate (R00479, EC 4.1.3.1). Catalysed by isocitrate/methylisocitrate lyase: KLLA0_C08107g, KLLA0_E13905g.
5) Acetyl-CoA + Glyoxylate <=> (S)-Malate. (S)-Malate + CoA <=> Acetyl-CoA + H2O + Glyoxylate (R00472, EC 2.3.3.9). Catalysed by malate synthase: KLLA0_F23914g.
6) (S)-Malate <=> Oxaloacetate. Reaction R00342 (KLLA0_E07525g, KLLA0_F17050g, KLLA0_F25960g), as in step 10 of module M00009.

[Pyrimidine deoxyribonucleotide biosynthesis, UDP => dTTP (module M00938, complete in this genome)]
1) UDP <=> dUDP. Reaction R02018 (KLLA0_C07887g, KLLA0_F01188g, KLLA0_F15103g), as in step 7 of module M00053.
2) dUDP <=> dUTP. Reaction R02331 (KLLA0_D03696g), as in step 8 of module M00053.
3) dUTP <=> dUMP. dUTP + H2O <=> dUMP + Diphosphate (R02100, EC 3.6.1.23). Catalysed by dUTP diphosphatase: KLLA0_D15697g.
4) dUMP <=> dTMP. dUMP + 5,10-Methylenetetrahydrofolate <=> Dihydrofolate + dTMP (R02101, EC 2.1.1.45). Catalysed by thymidylate synthase: KLLA0_A07843g.
5) dTMP <=> dTDP. ATP + dTMP <=> ADP + dTDP (R02094, EC 2.7.4.9). Catalysed by dTMP kinase: KLLA0_B06556g.
6) dTDP <=> dTTP. ATP + dTDP <=> ADP + dTTP (R02093, EC 2.7.4.6). Catalysed by nucleoside-diphosphate kinase: KLLA0_D03696g.

[Thiamine biosynthesis, pyridoxal-5P => TMP/thiamine/TPP (module M00898, complete in this genome)]
1) Glycine + NAD+ <=> ADP-5-ethyl-4-methylthiazole-2-carboxylate. NAD+ + Glycine + [Protein]-L-cysteine <=> ADP-5-ethyl-4-methylthiazole-2-carboxylate + Nicotinamide + [Protein]-dehydroalanine + 3 H2O (R10685, EC 2.4.2.60). Catalysed by cysteine-dependent adenosine diphosphate thiazole synthase: KLLA0_A00198g.
2) ADP-5-ethyl-4-methylthiazole-2-carboxylate <=> 2-(2-Carboxy-4-methylthiazol-5-yl)ethyl phosphate. Reaction R10711. No gene is listed for this step.
3) New starting compound: Pyridoxal phosphate <=> 4-Amino-2-methyl-5-(phosphooxymethyl)pyrimidine. Pyridoxal phosphate + L-Histidine <=> 4-Amino-2-methyl-5-(phosphooxymethyl)pyrimidine (R10686). Catalysed by pyrimidine precursor biosynthesis enzyme: KLLA0_C19085g.
4) 4-Amino-2-methyl-5-(phosphooxymethyl)pyrimidine <=> 4-Amino-5-hydroxymethyl-2-methylpyrimidine diphosphate. ATP + 4-Amino-2-methyl-5-(phosphooxymethyl)pyrimidine <=> ADP + 4-Amino-5-hydroxymethyl-2-methylpyrimidine diphosphate (R04509, EC 2.7.4.7). Catalysed by hydroxymethylpyrimidine/phosphomethylpyrimidine kinase / thiaminase: KLLA0_B13926g.
5) 4-Amino-5-hydroxymethyl-2-methylpyrimidine diphosphate + 2-(2-Carboxy-4-methylthiazol-5-yl)ethyl phosphate <=> Thiamin monophosphate. 4-Amino-5-hydroxymethyl-2-methylpyrimidine diphosphate + 2-(2-Carboxy-4-methylthiazol-5-yl)ethyl phosphate <=> Thiamin monophosphate + Diphosphate + CO2 (R10712, EC 2.5.1.3). Catalysed by thiamine-phosphate diphosphorylase / hydroxyethylthiazole kinase: KLLA0_B02134g.
6) Thiamin monophosphate <=> Thiamine. Thiamin monophosphate + H2O <=> Thiamine + Orthophosphate (R02135, EC 3.1.3.1, 3.1.3.100, 3.1.3.2). Catalysed by alkaline phosphatase: KLLA0_E12827g; acid phosphatase: KLLA0_C19338g; low molecular weight phosphotyrosine protein phosphatase: KLLA0_B09174g; thiamine phosphate phosphatase / amino-HMP aminohydrolase: KLLA0_A11044g.
7) Thiamine <=> Thiamin diphosphate. ATP + Thiamine <=> AMP + Thiamin diphosphate (R00619, EC 2.7.6.2). Catalysed by thiamine pyrophosphokinase: KLLA0_E03257g.

[Ornithine biosynthesis, glutamate => ornithine (module M00028, complete in this genome)]
1) L-Glutamate <=> N-Acetyl-L-glutamate. Acetyl-CoA + L-Glutamate <=> CoA + N-Acetyl-L-glutamate (R00259, EC 2.3.1.1). Catalysed by amino-acid N-acetyltransferase: KLLA0_D06523g; glutamate N-acetyltransferase / amino-acid N-acetyltransferase: KLLA0_F26268g.
2) N-Acetyl-L-glutamate <=> N-Acetyl-L-glutamate 5-phosphate. ATP + N-Acetyl-L-glutamate <=> ADP + N-Acetyl-L-glutamate 5-phosphate (R02649, EC 2.7.2.8). Catalysed by N-acetyl-gamma-glutamyl-phosphate reductase / acetylglutamate kinase: KLLA0_C07997g.
3) N-Acetyl-L-glutamate 5-phosphate <=> N-Acetyl-L-glutamate 5-semialdehyde. N-Acetyl-L-glutamate 5-semialdehyde + Orthophosphate + NADP+ <=> N-Acetyl-L-glutamate 5-phosphate + NADPH + H+ (R03443, EC 1.2.1.38). Catalysed by N-acetyl-gamma-glutamyl-phosphate reductase / acetylglutamate kinase: KLLA0_C07997g.
4) N-Acetyl-L-glutamate 5-semialdehyde <=> N-Acetylornithine. N-Acetylornithine + 2-Oxoglutarate <=> N-Acetyl-L-glutamate 5-semialdehyde + L-Glutamate (R02283, EC 2.6.1.11). Catalysed by acetylornithine aminotransferase: KLLA0_E21077g.
5) N-Acetylornithine <=> L-Ornithine. N-Acetylornithine + L-Glutamate <=> L-Ornithine + N-Acetyl-L-glutamate (R02282, EC 2.3.1.35). Catalysed by glutamate N-acetyltransferase / amino-acid N-acetyltransferase: KLLA0_F26268g.

[Guanine ribonucleotide biosynthesis, IMP => GDP,GTP (module M00050, complete in this genome)]
1) IMP <=> Xanthosine 5'-phosphate. IMP + NAD+ + H2O <=> Xanthosine 5'-phosphate + NADH + H+ (R01130, EC 1.1.1.205). Catalysed by IMP dehydrogenase: KLLA0_B05511g.
2) Xanthosine 5'-phosphate <=> GMP. ATP + Xanthosine 5'-phosphate + Ammonia <=> AMP + Diphosphate + GMP (R01230, EC 6.3.5.2). Catalysed by GMP synthase (glutamine-hydrolysing): KLLA0_C07172g. Alternatively: ATP + Xanthosine 5'-phosphate + L-Glutamine + H2O <=> AMP + Diphosphate + GMP + L-Glutamate (R01231, EC 6.3.5.2). Catalysed by GMP synthase (glutamine-hydrolysing): KLLA0_C07172g.
3) GMP <=> GDP. ATP + GMP <=> ADP + GDP (R00332, EC 2.7.4.8). Catalysed by guanylate kinase: KLLA0_B01694g.
4) GDP <=> GTP. ATP + GDP <=> ADP + GTP (R00330, EC 2.7.4.6). Catalysed by nucleoside-diphosphate kinase: KLLA0_D03696g.

[Pyrimidine ribonucleotide biosynthesis, UMP => UDP/UTP,CDP/CTP (module M00052, complete in this genome)]
1) UMP <=> UDP. ATP + UMP <=> ADP + UDP (R00158, EC 2.7.4.14). Catalysed by UMP-CMP kinase: KLLA0_E08053g.
2) UDP <=> UTP. ATP + UDP <=> ADP + UTP (R00156, EC 2.7.4.6). Catalysed by nucleoside-diphosphate kinase: KLLA0_D03696g.
3) UTP <=> CTP. ATP + UTP + Ammonia <=> ADP + Orthophosphate + CTP (R00571, EC 6.3.4.2). Catalysed by CTP synthase: KLLA0_E05545g. Alternatively: ATP + UTP + L-Glutamine + H2O <=> ADP + Orthophosphate + CTP + L-Glutamate (R00573, EC 6.3.4.2). Catalysed by CTP synthase: KLLA0_E05545g.
4) CTP <=> CDP. ATP + CDP <=> ADP + CTP (R00570, EC 2.7.4.6). Catalysed by nucleoside-diphosphate kinase: KLLA0_D03696g.

[C1-unit interconversion, eukaryotes (module M00141, complete in this genome)]
1) Tetrahydrofolate <=> 5,10-Methylenetetrahydrofolate. 5,10-Methylenetetrahydrofolate + Glycine + H2O <=> Tetrahydrofolate + L-Serine (R00945, EC 2.1.2.1). Catalysed by glycine hydroxymethyltransferase: KLLA0_F01210g, KLLA0_F08921g.
2) 5,10-Methylenetetrahydrofolate <=> 5,10-Methenyltetrahydrofolate. 5,10-Methylenetetrahydrofolate + NADP+ <=> 5,10-Methenyltetrahydrofolate + NADPH (R01220, EC 1.5.1.5). Catalysed by methylenetetrahydrofolate dehydrogenase (NADP+) / methenyltetrahydrofolate cyclohydrolase / formyltetrahydrofolate synthetase: KLLA0_E12475g, KLLA0_E16545g. Alternatively: 5,10-Methylenetetrahydrofolate + NAD+ <=> 5,10-Methenyltetrahydrofolate + NADH (R01218, EC 1.5.1.15). Catalysed by methylenetetrahydrofolate dehydrogenase (NAD+): KLLA0_A07953g.
3) 5,10-Methenyltetrahydrofolate <=> 10-Formyltetrahydrofolate. 5,10-Methenyltetrahydrofolate + H2O <=> 10-Formyltetrahydrofolate + H+ (R01655, EC 3.5.4.9). Catalysed by methylenetetrahydrofolate dehydrogenase (NADP+) / methenyltetrahydrofolate cyclohydrolase / formyltetrahydrofolate synthetase: KLLA0_E12475g, KLLA0_E16545g.
4) 10-Formyltetrahydrofolate <=> Tetrahydrofolate. Tetrahydrofolate + Formate + ATP <=> ADP + Orthophosphate + 10-Formyltetrahydrofolate (R00943, EC 6.3.4.3). Catalysed by methylenetetrahydrofolate dehydrogenase (NADP+) / methenyltetrahydrofolate cyclohydrolase / formyltetrahydrofolate synthetase: KLLA0_E12475g, KLLA0_E16545g.

[Coenzyme A biosynthesis, pantothenate => CoA (module M00120, complete in this genome)]
1) Pantothenate <=> D-4'-Phosphopantothenate. ATP + Pantothenate <=> ADP + D-4'-Phosphopantothenate (R03018, EC 2.7.1.33). Catalysed by type II pantothenate kinase: KLLA0_C00869g.
2) D-4'-Phosphopantothenate <=> (R)-4'-Phosphopantothenoyl-L-cysteine. ATP + D-4'-Phosphopantothenate + L-Cysteine <=> AMP + Diphosphate + (R)-4'-Phosphopantothenoyl-L-cysteine (R04230, EC 6.3.2.51). Catalysed by phosphopantothenate---cysteine ligase (ATP): KLLA0_E08757g.
3) (R)-4'-Phosphopantothenoyl-L-cysteine <=> Pantetheine 4'-phosphate. (R)-4'-Phosphopantothenoyl-L-cysteine <=> Pantetheine 4'-phosphate + CO2 (R03269, EC 4.1.1.36). Catalysed by phosphopantothenoylcysteine decarboxylase: KLLA0_E18349g.
4) Pantetheine 4'-phosphate <=> Dephospho-CoA. ATP + Pantetheine 4'-phosphate <=> Diphosphate + Dephospho-CoA (R03035, EC 2.7.7.3). Catalysed by pantetheine-phosphate adenylyltransferase: KLLA0_C14003g.
5) Dephospho-CoA <=> CoA. ATP + Dephospho-CoA <=> ADP + CoA (R00130, EC 2.7.1.24). Catalysed by dephospho-CoA kinase: KLLA0_D18711g.

[N-glycan precursor trimming (module M00073, complete in this genome)]
1) (Glc)3 (GlcNAc)2 (Man)9 (Asn)1 <=> (Glc)2 (GlcNAc)2 (Man)9 (Asn)1. H2O + G00009 <=> beta-D-Glucose + G00171 (R05979, EC 3.2.1.106). Catalysed by mannosyl-oligosaccharide glucosidase: KLLA0_E10693g.
2) (Glc)2 (GlcNAc)2 (Man)9 (Asn)1 <=> (Glc)1 (GlcNAc)2 (Man)9 (Asn)1. H2O + G00171 <=> D-Glucose + G00010 (R05980, EC 3.2.1.207). Catalysed by mannosyl-oligosaccharide alpha-1,3-glucosidase: KLLA0_F09735g.
3) (Glc)1 (GlcNAc)2 (Man)9 (Asn)1 <=> (GlcNAc)2 (Man)9 (Asn)1. H2O + G00010 <=> D-Glucose + G00011 (R05981, EC 3.2.1.207). Catalysed by mannosyl-oligosaccharide alpha-1,3-glucosidase: KLLA0_F09735g.
4) (GlcNAc)2 (Man)9 (Asn)1 <=> (GlcNAc)2 (Man)8 (Asn)1. H2O + G00011 <=> D-Mannose + G10694 (R06722, EC 3.2.1.209). Catalysed by endoplasmic reticulum Man9GlcNAc2 1,2-alpha-mannosidase: KLLA0_B04356g.
5) (GlcNAc)2 (Man)8 (Asn)1 <=> (GlcNAc)2 (Man)5 (Asn)1. G10694 + 3 H2O <=> G00012 + 3 D-Mannose (R12479, EC 3.2.1.113). Catalysed by mannosyl-oligosaccharide alpha-1,2-mannosidase: KLLA0_F08899g.

[Pantothenate biosynthesis, 2-oxoisovalerate/spermine => pantothenate (module M00913, complete in this genome)]
1) 3-Methyl-2-oxobutanoic acid <=> 2-Dehydropantoate. 5,10-Methylenetetrahydrofolate + 3-Methyl-2-oxobutanoic acid + H2O <=> Tetrahydrofolate + 2-Dehydropantoate (R01226, EC 2.1.2.11). Catalysed by 3-methyl-2-oxobutanoate hydroxymethyltransferase: KLLA0_E24399g.
2) 2-Dehydropantoate <=> (R)-Pantoate. (R)-Pantoate + NADP+ <=> 2-Dehydropantoate + NADPH + H+ (R02472, EC 1.1.1.169). Catalysed by 2-dehydropantoate 2-reductase: KLLA0_C14674g.
3) New starting compound: Spermine <=> 3-Aminopropanal. Spermine + Oxygen + H2O <=> Spermidine + 3-Aminopropanal + Hydrogen peroxide (R09076, EC 1.5.3.17). Catalysed by polyamine oxidase: KLLA0_E07789g.
4) 3-Aminopropanal <=> beta-Alanine. 3-Aminopropanal + NAD+ + H2O <=> beta-Alanine + NADH + H+ (R00904, EC 1.2.1.3). Catalysed by aldehyde dehydrogenase (NAD+): KLLA0_B12540g, KLLA0_C07777g, KLLA0_D09999g, KLLA0_D10021g, KLLA0_E23057g, KLLA0_F00440g.
5) (R)-Pantoate + beta-Alanine <=> Pantothenate. ATP + (R)-Pantoate + beta-Alanine <=> AMP + Diphosphate + Pantothenate (R02473, EC 6.3.2.1). Catalysed by pantoate--beta-alanine ligase: KLLA0_E12981g.

[GABA (gamma-Aminobutyrate) shunt (module M00027, complete in this genome)]
1) L-Glutamate <=> 4-Aminobutanoate. L-Glutamate <=> 4-Aminobutanoate + CO2 (R00261, EC 4.1.1.15). Catalysed by glutamate decarboxylase: KLLA0_C14432g.
2) 4-Aminobutanoate <=> Succinate semialdehyde. 4-Aminobutanoate + 2-Oxoglutarate <=> Succinate semialdehyde + L-Glutamate (R01648, EC 2.6.1.19). Catalysed by 4-aminobutyrate aminotransferase / (S)-3-amino-2-methylpropionate transaminase: KLLA0_F20548g.
3) Succinate semialdehyde <=> Succinate. Succinate semialdehyde + NAD+ + H2O <=> Succinate + NADH + H+ (R00713, EC 1.2.1.16). Catalysed by succinate-semialdehyde dehydrogenase / glutarate-semialdehyde dehydrogenase: KLLA0_E17491g, KLLA0_F12628g. Alternatively: Succinate semialdehyde + NADP+ + H2O <=> Succinate + NADPH + H+ (R00714, EC 1.2.1.16, 1.2.1.79). Catalysed by succinate-semialdehyde dehydrogenase / glutarate-semialdehyde dehydrogenase: KLLA0_E17491g, KLLA0_F12628g.

[Adenine ribonucleotide biosynthesis, IMP => ADP,ATP (module M00049, complete in this genome)]
1) IMP <=> N6-(1,2-Dicarboxyethyl)-AMP. GTP + IMP + L-Aspartate <=> GDP + Orthophosphate + N6-(1,2-Dicarboxyethyl)-AMP (R01135, EC 6.3.4.4). Catalysed by adenylosuccinate synthase: KLLA0_D19426g.
2) N6-(1,2-Dicarboxyethyl)-AMP <=> AMP. N6-(1,2-Dicarboxyethyl)-AMP <=> Fumarate + AMP (R01083, EC 4.3.2.2). Catalysed by adenylosuccinate lyase: KLLA0_B13189g.
3) AMP => ADP. ATP + AMP <=> 2 ADP (R00127, EC 2.7.4.3). Catalysed by adenylate kinase: KLLA0_F13376g; adenylate kinase: KLLA0_D12386g. Alternatively: Nucleoside triphosphate + AMP <=> NDP + ADP (R00333, EC 2.7.4.10). Catalysed by nucleoside-triphosphate--adenylate kinase: KLLA0_C17754g.
4) ADP <=> ATP. ATP + NDP <=> ADP + Nucleoside triphosphate (R00331, EC 2.7.4.6). Catalysed by nucleoside-diphosphate kinase: KLLA0_D03696g.

[Assimilatory sulfate reduction, sulfate => H2S (module M00176, complete in this genome)]
1) Sulfate <=> Adenylyl sulfate. ATP + Sulfate <=> Diphosphate + Adenylyl sulfate (R00529, EC 2.7.7.4). Catalysed by sulfate adenylyltransferase: KLLA0_E09835g.
2) Adenylyl sulfate <=> 3'-Phosphoadenylyl sulfate. ATP + Adenylyl sulfate <=> ADP + 3'-Phosphoadenylyl sulfate (R00509, EC 2.7.1.25). Catalysed by adenylylsulfate kinase: KLLA0_B13321g.
3) 3'-Phosphoadenylyl sulfate <=> Sulfite. Thioredoxin + 3'-Phosphoadenylyl sulfate <=> Thioredoxin disulfide + Sulfite + Adenosine 3',5'-bisphosphate (R02021, EC 1.8.4.8). Catalysed by phosphoadenosine phosphosulfate reductase: KLLA0_B10692g.
4) Sulfite <=> Hydrogen sulfide. Hydrogen sulfide + 3 NADP+ + 3 H2O <=> Sulfite + 3 NADPH + 3 H+ (R00858, EC 1.8.1.2). Catalysed by sulfite reductase (NADPH) flavoprotein alpha-component: KLLA0_D15983g; sulfite reductase (NADPH) hemoprotein beta-component: KLLA0_B03938g.

[Glycine cleavage system (module M00621, complete in this genome)]
1) Glycine + Lipoylprotein <=> [Protein]-S8-aminomethyldihydrolipoyllysine + CO2 (R03425, EC 1.4.4.2). Catalysed by glycine cleavage system P protein (glycine dehydrogenase): KLLA0_D12738g.
2) [Protein]-S8-aminomethyldihydrolipoyllysine + Tetrahydrofolate <=> Dihydrolipoylprotein + 5,10-Methylenetetrahydrofolate + Ammonia (R04125, EC 2.1.2.10). Catalysed by glycine cleavage system T protein (aminomethyltransferase): KLLA0_B06754g.
3) Dihydrolipoylprotein <=> Lipoylprotein. Dihydrolipoylprotein + NAD+ <=> Lipoylprotein + NADH + H+ (R03815, EC 1.8.1.4). Catalysed by dihydrolipoyl dehydrogenase: KLLA0_D11154g.
4) From the substrate of step 2: Glycine + Tetrahydrofolate <=> Ammonia + 5,10-Methylenetetrahydrofolate. Glycine + Tetrahydrofolate + NAD+ <=> 5,10-Methylenetetrahydrofolate + Ammonia + CO2 + NADH + H+ (R01221, EC 1.4.1.27). Catalysed by glycine cleavage system P protein (glycine dehydrogenase): KLLA0_D12738g; dihydrolipoyl dehydrogenase: KLLA0_D11154g; glycine cleavage system T protein (aminomethyltransferase): KLLA0_B06754g; glycine cleavage system H protein: KLLA0_A03597g.

[Leucine biosynthesis, 2-oxoisovalerate => 2-oxoisocaproate (module M00432, complete in this genome)]
1) 3-Methyl-2-oxobutanoic acid + Acetyl-CoA <=> alpha-Isopropylmalate. alpha-Isopropylmalate + CoA <=> Acetyl-CoA + 3-Methyl-2-oxobutanoic acid + H2O (R01213, EC 2.3.3.13). Catalysed by 2-isopropylmalate synthase: KLLA0_D14201g, KLLA0_F23529g.
2) alpha-Isopropylmalate => (2R,3S)-3-Isopropylmalate. alpha-Isopropylmalate <=> 2-Isopropylmaleate + H2O (R03968, EC 4.2.1.33). Catalysed by 3-isopropylmalate dehydratase: KLLA0_A04961g. Then: (2R,3S)-3-Isopropylmalate <=> 2-Isopropylmaleate + H2O (R04001, EC 4.2.1.33). Catalysed by 3-isopropylmalate dehydratase: KLLA0_A04961g.
3) (2R,3S)-3-Isopropylmalate <=> 4-Methyl-2-oxopentanoate. (2R,3S)-3-Isopropylmalate + NAD+ <=> (2S)-2-Isopropyl-3-oxosuccinate + NADH + H+ (R04426, EC 1.1.1.85). Catalysed by 3-isopropylmalate dehydrogenase: KLLA0_D04906g. Then: 4-Methyl-2-oxopentanoate + CO2 <=> (2S)-2-Isopropyl-3-oxosuccinate (R01652). Non-enzymatic.

[Fatty acid biosynthesis, initiation (module M00082, complete in this genome)]
1) Acetyl-CoA <=> Malonyl-CoA. ATP + Acetyl-CoA + HCO3- <=> ADP + Orthophosphate + Malonyl-CoA (R00742, EC 6.4.1.2). Catalysed by acetyl-CoA carboxylase / biotin carboxylase 1: KLLA0_F06072g.
2) Malonyl-CoA <=> Malonyl-[acyl-carrier protein]. Malonyl-CoA + Acyl-carrier protein <=> CoA + Malonyl-[acyl-carrier protein] (R01626, EC 2.3.1.39, 2.3.1.86). Catalysed by [acyl-carrier-protein] S-malonyltransferase: KLLA0_D07051g; fatty acid synthase subunit beta, fungi type: KLLA0_B02717g.
3) From the substrate of step 1: Acetyl-CoA <=> Acetyl-[acyl-carrier protein]. Acetyl-CoA + Acyl-carrier protein <=> CoA + Acetyl-[acyl-carrier protein] (R01624, EC 2.3.1.86). Catalysed by fatty acid synthase subunit beta, fungi type: KLLA0_B02717g.
4) Acetyl-[acyl-carrier protein] + Malonyl-[acyl-carrier protein] <=> Acetoacetyl-[acp]. Reaction R04355 (KLLA0_C15983g, KLLA0_C08239g), as in step 1 of module M00083.

[Ceramide biosynthesis (module M00094, complete in this genome)]
1) Palmitoyl-CoA + L-Serine <=> 3-Dehydrosphinganine. Palmitoyl-CoA + L-Serine <=> 3-Dehydrosphinganine + CoA + CO2 (R01281, EC 2.3.1.50). Catalysed by serine palmitoyltransferase: KLLA0_A09955g, KLLA0_D02134g.
2) 3-Dehydrosphinganine <=> Sphinganine. Sphinganine + NADP+ <=> 3-Dehydrosphinganine + NADPH + H+ (R02978, EC 1.1.1.102). Catalysed by 3-dehydrosphinganine reductase: KLLA0_F01749g.
3) Sphinganine <=> Dihydroceramide. Acyl-CoA + Sphinganine <=> CoA + Dihydroceramide (R06517, EC 2.3.1.297). Catalysed by very-long-chain ceramide synthase: KLLA0_B13497g, KLLA0_E08141g.
4) Dihydroceramide <=> N-Acylsphingosine. Dihydroceramide + 2 Ferrocytochrome b5 + Oxygen + 2 H+ <=> N-Acylsphingosine + 2 Ferricytochrome b5 + 2 H2O (R06519, EC 1.14.19.17). Catalysed by sphingolipid 4-desaturase/C4-monooxygenase: KLLA0_F18656g.

[UDP-GlcNAc biosynthesis, eukaryotes, Fru-6P => UDP-GlcNAc (module M00892, complete in this genome)]
1) D-Fructose 6-phosphate <=> D-Glucosamine 6-phosphate. L-Glutamine + D-Fructose 6-phosphate <=> L-Glutamate + D-Glucosamine 6-phosphate (R00768, EC 2.6.1.16). Catalysed by glutamine---fructose-6-phosphate transaminase (isomerizing): KLLA0_F13596g.
2) D-Glucosamine 6-phosphate <=> N-Acetyl-D-glucosamine 6-phosphate. Acetyl-CoA + D-Glucosamine 6-phosphate <=> CoA + N-Acetyl-D-glucosamine 6-phosphate (R02058, EC 2.3.1.4). Catalysed by glucosamine-phosphate N-acetyltransferase: KLLA0_D07700g.
3) N-Acetyl-D-glucosamine 6-phosphate <=> N-Acetyl-alpha-D-glucosamine 1-phosphate (R08193, EC 5.4.2.3). Catalysed by phosphoacetylglucosamine mutase: KLLA0_D00858g.
4) N-Acetyl-alpha-D-glucosamine 1-phosphate <=> UDP-N-acetyl-alpha-D-glucosamine. UTP + N-Acetyl-alpha-D-glucosamine 1-phosphate <=> Diphosphate + UDP-N-acetyl-alpha-D-glucosamine (R00416, EC 2.7.7.23). Catalysed by UDP-N-acetylglucosamine/UDP-N-acetylgalactosamine diphosphorylase: KLLA0_E01673g.

[Proline metabolism (module M00972, complete in this genome)]
1) L-Ornithine <=> L-Glutamate 5-semialdehyde. L-Ornithine + 2-Oxoglutarate <=> L-Glutamate 5-semialdehyde + L-Glutamate (R00667, EC 2.6.1.13). Catalysed by ornithine--oxo-acid transaminase: KLLA0_B05247g.
2) L-Glutamate 5-semialdehyde <=> (S)-1-Pyrroline-5-carboxylate. L-Glutamate 5-semialdehyde <=> (S)-1-Pyrroline-5-carboxylate + H2O (R03314). Non-enzymatic.
3) (S)-1-Pyrroline-5-carboxylate <=> L-Proline. L-Proline + NAD+ <=> (S)-1-Pyrroline-5-carboxylate + NADH + H+ (R01248, EC 1.5.1.2). Catalysed by pyrroline-5-carboxylate reductase: KLLA0_D10736g. Alternatively: L-Proline + NADP+ <=> (S)-1-Pyrroline-5-carboxylate + NADPH + H+ (R01251, EC 1.5.1.2). Catalysed by pyrroline-5-carboxylate reductase: KLLA0_D10736g.
4) L-Proline <=> (S)-1-Pyrroline-5-carboxylate. L-Proline + Quinone <=> (S)-1-Pyrroline-5-carboxylate + Hydroquinone (R01253, EC 1.5.5.2). Catalysed by proline dehydrogenase: KLLA0_D16962g.

[Serine biosynthesis, glycerate-3P => serine (module M00020, complete in this genome)]
1) 3-Phospho-D-glycerate <=> 3-Phosphonooxypyruvate. 3-Phospho-D-glycerate + NAD+ <=> 3-Phosphonooxypyruvate + NADH + H+ (R01513, EC 1.1.1.95). Catalysed by D-3-phosphoglycerate dehydrogenase / 2-oxoglutarate reductase: KLLA0_C09306g.
2) 3-Phosphonooxypyruvate <=> O-Phospho-L-serine. O-Phospho-L-serine + 2-Oxoglutarate <=> 3-Phosphonooxypyruvate + L-Glutamate (R04173, EC 2.6.1.52). Catalysed by phosphoserine aminotransferase: KLLA0_C04818g.
3) O-Phospho-L-serine <=> L-Serine. O-Phospho-L-serine + H2O <=> L-Serine + Orthophosphate (R00582, EC 3.1.3.3). Catalysed by phosphoserine phosphatase: KLLA0_E16369g.

[Phenylalanine biosynthesis, chorismate => phenylpyruvate => phenylalanine (module M00024, complete in this genome)]
1) Chorismate <=> Prephenate (R01715, EC 5.4.99.5). Catalysed by chorismate mutase: KLLA0_B08481g.
2) Prephenate <=> Phenylpyruvate. Prephenate <=> Phenylpyruvate + H2O + CO2 (R01373, EC 4.2.1.51). Catalysed by prephenate dehydratase: KLLA0_E07173g.
3) Phenylpyruvate <=> L-Phenylalanine. L-Phenylalanine + 2-Oxoglutarate <=> Phenylpyruvate + L-Glutamate (R00694, EC 2.6.1.1, 2.6.1.5, 2.6.1.57, 2.6.1.9). Catalysed by histidinol-phosphate aminotransferase: KLLA0_F03509g; aromatic amino acid aminotransferase I / 2-aminoadipate transaminase: KLLA0_A04906g, KLLA0_F10021g; aromatic amino acid aminotransferase II: KLLA0_D11110g; aspartate aminotransferase, cytoplasmic: KLLA0_F17754g; aspartate aminotransferase, mitochondrial: KLLA0_F13640g.

[Tyrosine biosynthesis, chorismate => HPP => tyrosine (module M00025, complete in this genome)]
1) Chorismate <=> Prephenate. Reaction R01715 (KLLA0_B08481g), as in step 1 of module M00024.
2) Prephenate <=> 3-(4-Hydroxyphenyl)pyruvate. Prephenate + NADP+ <=> 3-(4-Hydroxyphenyl)pyruvate + CO2 + NADPH + H+ (R01730, EC 1.3.1.13). Catalysed by prephenate dehydrogenase (NADP+): KLLA0_E24729g.
3) 3-(4-Hydroxyphenyl)pyruvate <=> L-Tyrosine. L-Tyrosine + 2-Oxoglutarate <=> 3-(4-Hydroxyphenyl)pyruvate + L-Glutamate (R00734, EC 2.6.1.1, 2.6.1.5, 2.6.1.57, 2.6.1.9). Catalysed by histidinol-phosphate aminotransferase: KLLA0_F03509g; aromatic amino acid aminotransferase I / 2-aminoadipate transaminase: KLLA0_A04906g, KLLA0_F10021g; aromatic amino acid aminotransferase II: KLLA0_D11110g; aspartate aminotransferase, cytoplasmic: KLLA0_F17754g; aspartate aminotransferase, mitochondrial: KLLA0_F13640g.

[C10-C20 isoprenoid biosynthesis, non-plant eukaryotes (module M00367, complete in this genome)]
1) Dimethylallyl diphosphate + Isopentenyl diphosphate <=> Geranyl diphosphate. Dimethylallyl diphosphate + Isopentenyl diphosphate <=> Diphosphate + Geranyl diphosphate (R01658, EC 2.5.1.1). Catalysed by farnesyl diphosphate synthase: KLLA0_A06732g; geranylgeranyl diphosphate synthase, type III: KLLA0_E23299g.
2) Geranyl diphosphate + Isopentenyl diphosphate <=> trans,trans-Farnesyl diphosphate. Geranyl diphosphate + Isopentenyl diphosphate <=> Diphosphate + trans,trans-Farnesyl diphosphate (R02003, EC 2.5.1.10). Catalysed by farnesyl diphosphate synthase: KLLA0_A06732g; geranylgeranyl diphosphate synthase, type III: KLLA0_E23299g.
3) trans,trans-Farnesyl diphosphate + Isopentenyl diphosphate <=> Geranylgeranyl diphosphate. trans,trans-Farnesyl diphosphate + Isopentenyl diphosphate <=> Diphosphate + Geranylgeranyl diphosphate (R02061, EC 2.5.1.29). Catalysed by geranylgeranyl diphosphate synthase, type III: KLLA0_E23299g.

[Proline biosynthesis, glutamate => proline (module M00015, complete in this genome)]
1) L-Glutamate <=> L-Glutamyl 5-phosphate. ATP + L-Glutamate <=> ADP + L-Glutamyl 5-phosphate (R00239, EC 2.7.2.11). Catalysed by glutamate 5-kinase: KLLA0_C10296g.
2) L-Glutamyl 5-phosphate <=> L-Glutamate 5-semialdehyde. L-Glutamate 5-semialdehyde + Orthophosphate + NADP+ <=> L-Glutamyl 5-phosphate + NADPH + H+ (R03313, EC 1.2.1.41). Catalysed by glutamate-5-semialdehyde dehydrogenase: KLLA0_A03982g.
3) L-Glutamate 5-semialdehyde <=> (S)-1-Pyrroline-5-carboxylate. L-Glutamate 5-semialdehyde <=> (S)-1-Pyrroline-5-carboxylate + H2O (R03314). Non-enzymatic.
4) (S)-1-Pyrroline-5-carboxylate <=> L-Proline. Reaction R01251 (KLLA0_D10736g), as in step 3 of module M00972.

[Acylglycerol degradation (module M00098, complete in this genome)]
1) Triacylglycerol <=> 1,2-Diacyl-sn-glycerol. Triacylglycerol + H2O <=> 1,2-Diacyl-sn-glycerol + Fatty acid (R02250, EC 3.1.1.3). Catalysed by triacylglycerol lipase: KLLA0_C02739g; TAG lipase / steryl ester hydrolase / phospholipase A2 / LPA acyltransferase: KLLA0_A07557g; TAG lipase / lysophosphatidylethanolamine acyltransferase: KLLA0_A10175g; lipase ATG15: KLLA0_C08679g.
2) 1,2-Diacyl-sn-glycerol <=> 1-Acylglycerol. 1,2-Diacyl-sn-glycerol + H2O <=> 1-Acylglycerol + Fatty acid (R02687, EC 3.1.1.3). Catalysed by triacylglycerol lipase: KLLA0_C02739g; TAG lipase / steryl ester hydrolase / phospholipase A2 / LPA acyltransferase: KLLA0_A07557g; TAG lipase / lysophosphatidylethanolamine acyltransferase: KLLA0_A10175g; lipase ATG15: KLLA0_C08679g.
3) 1-Acylglycerol <=> Glycerol. 1-Acylglycerol + H2O <=> Glycerol + Fatty acid (R01351, EC 3.1.1.23). Catalysed by acylglycerol lipase: KLLA0_B06391g.

[UDP-Glc biosynthesis, Glc => UDP-Glc (module M00549, complete in this genome)]
1) alpha-D-Glucose <=> alpha-D-Glucose 6-phosphate. Reaction R01786 (KLLA0_C01155g, KLLA0_D11352g), as in step 1 of module M00001.
2) alpha-D-Glucose 6-phosphate <=> D-Glucose 1-phosphate. D-Glucose 1-phosphate <=> alpha-D-Glucose 6-phosphate (R00959, EC 5.4.2.2). Catalysed by phosphoglucomutase: KLLA0_B12694g, KLLA0_D01573g.
3) D-Glucose 1-phosphate <=> UDP-glucose. UTP + D-Glucose 1-phosphate <=> Diphosphate + UDP-glucose (R00289, EC 2.7.7.9). Catalysed by UTP--glucose-1-phosphate uridylyltransferase: KLLA0_F25652g.

[Galactose degradation, Leloir pathway, galactose => alpha-D-glucose-1P (module M00632, complete in this genome)]
1) D-Galactose <=> alpha-D-Galactose. Reaction R10619. No gene is listed for this step.
2) alpha-D-Galactose <=> alpha-D-Galactose 1-phosphate. ATP + alpha-D-Galactose <=> ADP + alpha-D-Galactose 1-phosphate (R01092, EC 2.7.1.6). Catalysed by galactokinase: KLLA0_F08393g.
3) alpha-D-Galactose 1-phosphate + UDP-glucose <=> UDP-alpha-D-galactose + D-Glucose 1-phosphate. UDP-glucose + alpha-D-Galactose 1-phosphate <=> D-Glucose 1-phosphate + UDP-alpha-D-galactose (R00955, EC 2.7.7.12). Catalysed by UDPglucose--hexose-1-phosphate uridylyltransferase: KLLA0_F08437g.
4) UDP-alpha-D-galactose <=> UDP-glucose. UDP-glucose <=> UDP-alpha-D-galactose (R00291, EC 5.1.3.2). Catalysed by UDP-glucose 4-epimerase: KLLA0_F08415g.

[Phosphatidylcholine (PC) biosynthesis, choline => PC (module M00090, complete in this genome)]
1) Choline <=> Choline phosphate. ATP + Choline <=> ADP + Choline phosphate (R01021, EC 2.7.1.32). Catalysed by choline kinase: KLLA0_D16500g.
2) Choline phosphate <=> CDP-choline. CTP + Choline phosphate <=> Diphosphate + CDP-choline (R01890, EC 2.7.7.15). Catalysed by choline-phosphate cytidylyltransferase: KLLA0_E16611g.
3) CDP-choline <=> Phosphatidylcholine. CDP-choline + 1,2-Diacyl-sn-glycerol <=> CMP + Phosphatidylcholine (R01321, EC 2.7.8.2). Catalysed by diacylglycerol cholinephosphotransferase: KLLA0_F24354g.

[Phosphatidylcholine (PC) biosynthesis, PE => PC (module M00091, complete in this genome)]
1) Phosphatidylethanolamine <=> Phosphatidyl-N-methylethanolamine. S-Adenosyl-L-methionine + Phosphatidylethanolamine <=> S-Adenosyl-L-homocysteine + Phosphatidyl-N-methylethanolamine (R02056, EC 2.1.1.17). Catalysed by phosphatidylethanolamine/phosphatidyl-N-methylethanolamine N-methyltransferase: KLLA0_B14234g; phosphatidylethanolamine N-methyltransferase: KLLA0_F18282g.
2) Phosphatidyl-N-methylethanolamine <=> Phosphatidyl-N-dimethylethanolamine. S-Adenosyl-L-methionine + Phosphatidyl-N-methylethanolamine <=> S-Adenosyl-L-homocysteine + Phosphatidyl-N-dimethylethanolamine (R03424, EC 2.1.1.71). Catalysed by phosphatidylethanolamine/phosphatidyl-N-methylethanolamine N-methyltransferase: KLLA0_B14234g.
3) Phosphatidyl-N-dimethylethanolamine <=> Phosphatidylcholine. S-Adenosyl-L-methionine + Phosphatidyl-N-dimethylethanolamine <=> S-Adenosyl-L-homocysteine + Phosphatidylcholine (R01320, EC 2.1.1.71). Catalysed by phosphatidylethanolamine/phosphatidyl-N-methylethanolamine N-methyltransferase: KLLA0_B14234g.

[Phosphatidylethanolamine (PE) biosynthesis, PA => PS => PE (module M00093, complete in this genome)]
1) Phosphatidate <=> CDP-diacylglycerol. CTP + Phosphatidate <=> Diphosphate + CDP-diacylglycerol (R01799, EC 2.7.7.41). Catalysed by phosphatidate cytidylyltransferase: KLLA0_F24640g.
2) CDP-diacylglycerol <=> Phosphatidylserine. CDP-diacylglycerol + L-Serine <=> CMP + Phosphatidylserine (R01800, EC 2.7.8.8). Catalysed by CDP-diacylglycerol---serine O-phosphatidyltransferase: KLLA0_F09955g.
3) Phosphatidylserine <=> Phosphatidylethanolamine. Phosphatidylserine <=> Phosphatidylethanolamine + CO2 (R02055, EC 4.1.1.65). Catalysed by phosphatidylserine decarboxylase: KLLA0_D08096g, KLLA0_F14927g.

[Arginine biosynthesis, ornithine => arginine (module M00844, complete in this genome)]
1) Carbamoyl phosphate + L-Ornithine <=> L-Citrulline. Carbamoyl phosphate + L-Ornithine <=> Orthophosphate + L-Citrulline (R01398, EC 2.1.3.3). Catalysed by ornithine carbamoyltransferase: KLLA0_F14366g.
2) L-Citrulline + L-Aspartate <=> N-(L-Arginino)succinate. ATP + L-Citrulline + L-Aspartate <=> AMP + Diphosphate + N-(L-Arginino)succinate (R01954, EC 6.3.4.5). Catalysed by argininosuccinate synthase: KLLA0_C04037g.
3) N-(L-Arginino)succinate <=> L-Arginine + Fumarate. N-(L-Arginino)succinate <=> Fumarate + L-Arginine (R01086, EC 4.3.2.1). Catalysed by argininosuccinate lyase: KLLA0_A08404g.
